A KEGG organism pathway
Organism: Vibrio parahaemolyticus BB22OP (Prokaryotes > Bacteria > other Gammaproteobacteria > Vibrio)
Derived from the reference map by orthology, which does not show that the pathway is active here.

Interactions and regulation (reference wiring, genes placed by orthology):
  Key: -> activation, -| inhibition, => induced expression, =| repressed expression, --- binding, -+- dissociation, ..> indirect effect, -/- lost interaction, ... state change.
  Orthophosphate is linked to VPBB_0544 [phoR] (relation type not given)
  VPBB_0544 [phoR] -> VPBB_0543 [phoB] (phosphorylation)
  VPBB_0543 [phoB] => VPBB_1983 [ALP]/VPBB_A0977 [ALP]
  Nitrate/Nitrite is linked to VPBB_A1096 [narQ] (relation type not given)
  VPBB_A1096 [narQ] -> VPBB_A1095 [narP]; VPBB_1748 [narL] (phosphorylation)
  VPBB_1748 [narL] =| VPBB_2690 [frdA]; VPBB_2691 [frdB]; VPBB_2692 [frdC]; VPBB_2693 [frdD]
  Potassium cation is linked to VPBB_0145 [envZ] (relation type not given)
  VPBB_0145 [envZ] -> VPBB_0144 [ompR] (phosphorylation)
  D-Glucose 6-phosphate is linked to VPBB_A0771 [uhpC]/VPBB_A0878 [uhpC] (relation type not given)
  VPBB_A0771 [uhpC]/VPBB_A0878 [uhpC] -> VPBB_A0877 [uhpB]
  VPBB_A0877 [uhpB] -> VPBB_A0876 [uhpA] (phosphorylation)
  VPBB_A0876 [uhpA] => VPBB_A0875 [uhpT]
  VPBB_A1157 [rstB] -> VPBB_A1156 [rstA] (phosphorylation)
  VPBB_2709 [cpxA] -> VPBB_2708 [cpxR]/VPBB_A0137 [cpxR] (phosphorylation)
  VPBB_2708 [cpxR]/VPBB_A0137 [cpxR] => VPBB_0416 [degP]
  VPBB_2370 [csrA] => VPBB_2390 [barA]
  VPBB_2390 [barA] -> VPBB_1787 [uvrY] (phosphorylation)
  Copper is linked to VPBB_0369 [cusS] (relation type not given)
  VPBB_0369 [cusS] -> VPBB_0368 [cusR] (phosphorylation)
  VPBB_0368 [cusR] => VPBB_A0437 [cusB]; VPBB_A0436 [cusA]
  Trimethylamine N-oxide is linked to VPBB_A0622 [torS] (relation type not given)
  VPBB_A0622 [torS] -> VPBB_0982 [torR] (phosphorylation)
  VPBB_0982 [torR] => VPBB_1087 [torC]; VPBB_1088 [torA]; VPBB_0981 [torD]
  L-Noradrenaline/L-Adrenaline -> VPBB_1594 [qseC]
  VPBB_1594 [qseC] -> VPBB_1593 [qseB] (phosphorylation)
  VPBB_1593 [qseB] => VPBB_A1415 [fliC] group (VPBB_A1415 [fliC], VPBB_0754 [fliC], VPBB_0755 [fliC], VPBB_0756 [fliC], VPBB_2076 [fliC], VPBB_2077 [fliC], VPBB_2078 [fliC]); VPBB_A1421 [fliA]/VPBB_2050 [fliA]; VPBB_0659 [motA]/VPBB_A1422 [motA]
  Ubiquinone/Menaquinone/2-Demethylmenaquinone -| VPBB_0466 [arcB]
  VPBB_0466 [arcB] -> VPBB_0468 [arcA] (phosphorylation)
  VPBB_2136 [glnD] -> VPBB_2115 [glnB]
  VPBB_2115 [glnB] -> VPBB_0109 [glnL]
  VPBB_0109 [glnL] -> VPBB_0108 [glnG] (phosphorylation)
  VPBB_0108 [glnG] => VPBB_0111 [glnA]
  Nitrogen is linked to VPBB_0109 [glnL] (relation type not given)
  VPBB_A0772 [pgtC] -> VPBB_A0773 [pgtB]
  VPBB_A0773 [pgtB] -> VPBB_A0774 [pgtA] (phosphorylation)
  Succinate/(S)-Malate/L-Aspartate is linked to VPBB_A1580 [dctB]/VPBB_0873 [dctB] (relation type not given)
  VPBB_A1580 [dctB]/VPBB_0873 [dctB] -> VPBB_A0171 [dctD]/VPBB_0872 [dctD] (phosphorylation)
  VPBB_2489 [rpoN] => VPBB_2345 [pilA]
  L-Noradrenaline/L-Adrenaline is linked to VPBB_1594 [qseC] (relation type not given)
  the complex of VPBB_2047 [cheA] + VPBB_A0544 [aer] group (VPBB_A0544 [aer], VPBB_A1083 [aer], VPBB_1979 [mcp], VPBB_0405 [mcp], VPBB_A0021 [mcp], VPBB_A0910 [mcp], VPBB_1395 [mcp], VPBB_A1088 [mcp], VPBB_1487 [mcp], VPBB_2449 [mcp], VPBB_A1322 [mcp], VPBB_A1335 [mcp], VPBB_1735 [mcp], VPBB_A0446 [mcp], VPBB_A0464 [mcp], VPBB_A1362 [mcp], VPBB_0918 [mcp], VPBB_1745 [mcp], VPBB_A0501 [mcp], VPBB_A0509 [mcp], VPBB_1819 [mcp], VPBB_A0559 [mcp], VPBB_1018 [mcp], VPBB_2677 [mcp], VPBB_A1515 [mcp], VPBB_0190 [mcp], VPBB_1112 [mcp], VPBB_A0786 [mcp]) + VPBB_2043 [cheW]/VPBB_2044 [cheW] -> VPBB_1294 [cheY]; VPBB_2046 [cheB]; VPBB_1873 [cheV] group (VPBB_1873 [cheV], VPBB_A0687 [cheV], VPBB_0740 [cheV], VPBB_A0400 [cheV]) (phosphorylation)
  VPBB_2046 [cheB] -| VPBB_A0544 [aer] group (demethylation)
  VPBB_0741 [cheR] -> VPBB_A0544 [aer] group (methylation)
  CAI-1 is linked to VPBB_A0654 [cqsS] (relation type not given)
  VPBB_A0654 [cqsS] -> VPBB_1935 [luxU] (phosphorylation)
  VPBB_1935 [luxU] -> VPBB_1379 [luxO]/VPBB_1936 [luxO] (phosphorylation)
  AI-2 is linked to VPBB_A1121 [luxP] (relation type not given)
  the complex of VPBB_A1120 [luxQ] + VPBB_A1121 [luxP] -> VPBB_1935 [luxU] (phosphorylation)
  N-(3-(S)-Hydroxybutyryl)homoserine lactone is linked to VPBB_1807 [luxN] (relation type not given)
  VPBB_1807 [luxN] -> VPBB_1935 [luxU] (phosphorylation)
  Tetrathionate is linked to VPBB_1847 [ttrS]/VPBB_1127 [ttrS] (relation type not given)
  VPBB_1847 [ttrS]/VPBB_1127 [ttrS] -> VPBB_1846 [ttrR]/VPBB_1128 [ttrR] (phosphorylation)
  VPBB_1846 [ttrR]/VPBB_1128 [ttrR] => VPBB_1850 [ttrA]; VPBB_1848 [ttrB]; VPBB_1849 [ttrC]
  VPBB_A0241 [flgM]/VPBB_0738 [flgM] -| VPBB_A1421 [fliA]/VPBB_2050 [fliA]

Genes:
  VPBB_0544: Phosphate regulon sensor protein PhoR (SphS) [K07636; EC 2.7.13.3]
  VPBB_0543: Phosphate regulon transcriptional regulatory protein PhoB (SphR) [K07657]
  VPBB_1983: Alkaline phosphatase [K01077; EC 3.1.3.1]
  VPBB_A0977: Alkaline phosphatase [K01077; EC 3.1.3.1]
  VPBB_1186: Phosphodiesterase [K01113; EC 3.1.3.1]
  VPBB_A1334: Phosphate ABC transporter periplasmic phosphate-binding protein PstS [K02040]
  VPBB_A0552: Phosphate ABC transporter periplasmic phosphate-binding protein PstS [K02040]
  VPBB_0545: Phosphate ABC transporter, periplasmic phosphate-binding protein PstS [K02040]
  VPBB_0145: Osmolarity sensory histidine kinase EnvZ [K07638; EC 2.7.13.3]
  VPBB_0144: Two-component system response regulator OmpR [K07659]
  VPBB_2709: Copper sensory histidine kinase CpxA [K07640; EC 2.7.13.3]
  VPBB_2708: Copper-sensing two-component system response regulator CpxR [K07662]
  VPBB_A0137: Copper-sensing two-component system response regulator CpxR [K07662]
  VPBB_A1157: Sensory histidine kinase in two-component regulatory system with RstA [K07639; EC 2.7.13.3]
  VPBB_A1156: Transcriptional regulatory protein RstA [K07661]
  VPBB_0416: Outer membrane stress sensor protease DegQ, serine protease [K04771; EC 3.4.21.107]
  VPBB_0369: Heavy metal sensor histidine kinase [K07644; EC 2.7.13.3]
  VPBB_0368: DNA-binding heavy metal response regulator [K07665]
  VPBB_A0437: efflux RND transporter membrane fusion protein CzcB family [K07798]
  VPBB_A0436: Cobalt-zinc-cadmium resistance protein CzcA Cation efflux system protein CusA [K07787]
  VPBB_1594: Sensor protein basS [K07645; EC 2.7.13.3]
  VPBB_1593: DNA-binding response regulator [K07666]
  VPBB_A1415: LafA lateral flagellin protein [K02406]
  VPBB_0754: Polar flagellin protein FlaC [K02406]
  VPBB_0755: Polar flagellin protein FlaD [K02406]
  VPBB_0756: Polar flagellin protein FlaE [K02406]
  VPBB_2076: Polar flagellin protein FlaA [K02406]
  VPBB_2077: Polar flagellin protein FlaB [K02406]
  VPBB_2078: Flagellin protein FlaF [K02406]
  VPBB_A1421: FliA lateral flagellar RNA polymerase sigma factor [K02405]
  VPBB_2050: Polar flagellar RNA polymerase sigma factor FliA [K02405]
  VPBB_0659: Polar Na+-driven flagellar motor protein MotA (PomA) [K02556]
  VPBB_A1422: MotA lateral flagellar H+-driven motor rotation protein [K02556]
  VPBB_A1305: DNA-binding response regulator KdpE [K07667]
  VPBB_A0622: Sensor protein torS [K07647; EC 2.7.13.3]
  VPBB_0982: TorCAD operon transcriptional regulatory protein TorR [K07772]
  VPBB_1087: Cytochrome c-type protein NapC [K03532]
  VPBB_1088: Trimethylamine-N-oxide reductase [K07811; EC 1.7.2.3]
  VPBB_0981: Chaperone protein TorD [K03533]
  VPBB_0466: Aerobic respiration control sensor protein arcB [K07648; EC 2.7.13.3]
  VPBB_0468: Aerobic respiration control protein arcA [K07773]
  VPBB_1513: Tricarboxylate transport membrane protein TctA [K07793]
  VPBB_1512: Tricarboxylate transport protein TctB [K07794]
  VPBB_1511: Tricarboxylate transport protein TctC [K07795]
  VPBB_A0492: Heme A synthase cytochrome oxidase biogenesis protein Cox15-CtaA [K02259; EC 1.17.99.9]
  VPBB_0010: Chromosomal replication initiator protein DnaA [K02313]
  VPBB_A0625: hypothetical protein [K19610]
  VPBB_A0893: C4-dicarboxylate transporter DcuB [K07792]
  VPBB_1182: NAD-dependent malic enzyme [K00027; EC 1.1.1.38]
  VPBB_1748: DNA-binding response regulator, LuxR family [K07684]
  VPBB_A1096: sensor protein NarQ [K07674; EC 2.7.13.3]
  VPBB_A1095: response regulator protein [K07685]
  VPBB_2690: Succinate dehydrogenase flavoprotein subunit [K00244; EC 1.3.5.1]
  VPBB_2691: Succinate dehydrogenase iron-sulfur protein [K00245; EC 1.3.5.1]
  VPBB_2692: Fumarate reductase subunit C [K00246]
  VPBB_2693: Fumarate reductase subunit D [K00247]
  VPBB_A0771: Phosphoglycerate transporter protein PgtP [K07783]
  VPBB_A0878: Hexose phosphate uptake regulatory protein UhpC [K07783]
  VPBB_A0877: Sensor histidine protein kinase UhpB glucose-6-phosphate specific [K07675; EC 2.7.13.3]
  VPBB_A0876: Transcriptional regulatory protein UhpA [K07686]
  VPBB_A0875: Hexose phosphate transport protein UhpT [K07784]
  VPBB_2390: BarA sensory histidine kinase [K07678; EC 2.7.13.3]
  VPBB_1787: BarA-associated response regulator UvrY (GacA SirA) [K07689]
  VPBB_2370: Carbon storage regulator [K03563]
  VPBB_A0679: VbsS [K07679; EC 2.7.13.3]
  VPBB_A0684: Putative two-component response regulator [K07688]
  VPBB_A1373: Fimbrial-like tip adhesin CsuE [K27078]
  VPBB_A1376: Fimbrial-like subunit CSuA [K27078]
  VPBB_A1375: Fimbrial-like chaperone protein [K07346]
  VPBB_A1374: Fimbrial-like usher protein CsuD [K07347]
  VPBB_A0662: Flp pilus assembly protein pilin Flp [K02651]
  VPBB_2249: hypothetical protein [K02651]
  VPBB_2247: Flp pilus assembly protein RcpC [K02279]
  VPBB_A0663: Flp pilus assembly protein [K02279]
  VPBB_A0664: rough colony protein RcpA [K02280]
  VPBB_2246: Type II/IV secretion system secretin RcpA [K02280]
  VPBB_A0666: Type II/IV secretion system ATPase TadZ/CpaE associated with Flp pilus assembly [K02282]
  VPBB_2241: Type II/IV secretion system ATPase TadZ [K02282]
  VPBB_A0667: Type II/IV secretion system ATP hydrolase TadA/VirB11/CpaF TadA subfamily [K02283; EC 7.4.2.8]
  VPBB_2240: Type II/IV secretion system ATP hydrolase TadA [K02283; EC 7.4.2.8]
  VPBB_A0668: Flp pilus assembly protein TadB [K12510]
  VPBB_2239: Flp pilus assembly protein TadB [K12510]
  VPBB_A0669: Type II/IV secretion system protein TadC associated with Flp pilus assembly [K12511]
  VPBB_2238: Type II/IV secretion system protein TadC [K12511]
  VPBB_2136: [Protein-PII] uridylyltransferase [K00990; EC 2.7.7.59]
  VPBB_2115: Nitrogen regulatory protein P-II [K04751]
  VPBB_0109: Nitrogen regulation protein NR(II) [K07708; EC 2.7.13.3]
  VPBB_0108: Nitrogen regulation protein NR(I) [K07712]
  VPBB_0111: Glutamine synthetase type I [K01915; EC 6.3.1.2]
  VPBB_A1026: 3-ketoacyl-CoA thiolase [K00626; EC 2.3.1.9]
  VPBB_A0566: 3-ketoacyl-CoA thiolase [K00626; EC 2.3.1.9]
  VPBB_A1104: 3-ketoacyl-CoA thiolase @ Acetyl-CoA acetyltransferase [K00626; EC 2.3.1.9]
  VPBB_A0772: Phosphoglycerate transport regulatory protein PgtC [K08478]
  VPBB_A0773: Phosphoglycerate transport system sensor protein PgtB [K08475; EC 2.7.13.3]
  VPBB_A0774: Phosphoglycerate transport system transcriptional regulatory protein PgtA [K08476]
  VPBB_A1580: Signal transduction histidine kinase regulating C4-dicarboxylate transport system [K10125; EC 2.7.13.3]
  VPBB_0873: Signal transduction histidine kinase regulating C4-dicarboxylate transport system [K10125; EC 2.7.13.3]
  VPBB_A0171: Two component Sigma-54 Specific central transcriptional regulator of acidic amino acid uptake [K10126]
  VPBB_0872: Two component, Sigma-54 Specific, central transcriptional regulator of acidic amino acid uptake [K10126]
  VPBB_2489: RNA polymerase sigma-54 factor RpoN [K03092]
  VPBB_2345: Type IV pilin PilA [K02650]
  VPBB_0741: Chemotaxis protein methyltransferase CheR [K00575; EC 2.1.1.80]
  VPBB_1979: Methyl-accepting chemotaxis protein [K03406]
  VPBB_0405: N-acetylglucosamine regulated methyl-accepting chemotaxis protein [K03406]
  VPBB_A0021: Methyl-accepting chemotaxis protein [K03406]
  VPBB_A0910: Methyl-accepting chemotaxis protein I [K03406]
  VPBB_1395: Methyl-accepting chemotaxis protein I (serine chemoreceptor protein) [K03406]
  VPBB_A1088: Methyl-accepting chemotaxis protein I (serine chemoreceptor protein) [K03406]
  VPBB_1487: N-acetylglucosamine regulated methyl-accepting chemotaxis protein [K03406]
  VPBB_2449: N-acetylglucosamine regulated methyl-accepting chemotaxis protein [K03406]
  VPBB_A1322: Methyl-accepting chemotaxis protein I (chemoreceptor protein) [K03406]
  VPBB_A1335: Methyl-accepting chemotaxis protein I (chemoreceptor protein) [K03406]
  VPBB_1735: Methyl-accepting chemotaxis protein I (serine chemoreceptor protein) [K03406]
  VPBB_A0446: Methyl-accepting chemotaxis protein [K03406]
  VPBB_A0464: Methyl-accepting chemotaxis protein [K03406]
  VPBB_A1362: Methyl-accepting chemotaxis protein I (serine chemoreceptor protein) [K03406]
  VPBB_0918: Methyl-accepting chemotaxis protein I (serine chemoreceptor protein) [K03406]
  VPBB_1745: Methyl-accepting chemotaxis protein [K03406]
  VPBB_A0501: Methyl-accepting chemotaxis protein [K03406]
  VPBB_A0509: Methyl-accepting chemotaxis protein [K03406]
  VPBB_1819: putative methyl-accepting chemotaxis protein [K03406]
  VPBB_A0559: Methyl-accepting chemotaxis protein [K03406]
  VPBB_1018: Methyl-accepting chemotaxis protein I (serine chemoreceptor protein) [K03406]
  VPBB_2677: Methyl-accepting chemotaxis protein [K03406]
  VPBB_A1515: N-acetylglucosamine regulated methyl-accepting chemotaxis protein [K03406]
  VPBB_0190: Methyl-accepting chemotaxis protein [K03406]
  VPBB_1112: N-acetylglucosamine regulated methyl-accepting chemotaxis protein [K03406]
  VPBB_A0786: N-acetylglucosamine regulated methyl-accepting chemotaxis protein [K03406]
  VPBB_A0544: Aerotaxis methyl accepting chemotaxis protein [K03776]
  VPBB_A1083: Aerotaxis sensor receptor protein [K03776]
  VPBB_2043: Chemotaxis protein CheW [K03408]
  VPBB_2044: CheW-like protein [K03408]
  VPBB_2047: Chemotaxis histidine kinase CheA [K03407; EC 2.7.13.3]
  VPBB_1294: Putative chemotaxis protein CheY [K03413]
  VPBB_2046: Chemotaxis response regulator protein-glutamate methylesterase CheB [K03412; EC 3.1.1.61, 3.5.1.44]
  VPBB_1873: Chemotaxis protein CheV [K03415]
  VPBB_A0687: Chemotaxis protein CheV [K03415]
  VPBB_0740: Chemotaxis protein CheV [K03415]
  VPBB_A0400: Chemotaxis protein CheV [K03415]
  VPBB_A1121: Autoinducer 2-binding periplasmic protein LuxP [K10910]
  VPBB_A1120: Autoinducer 2 sensor [K10909; EC 2.7.13.3, 3.1.3.-]
  VPBB_A0654: Sensor histidine kinase CqsS [K10916; EC 2.7.13.3, 3.1.3.-]
  VPBB_1807: Autoinducer 1 sensor kinase [K15850; EC 2.7.13.3, 3.1.3.-]
  VPBB_1935: Phosphorelay protein LuxU [K10911]
  VPBB_1379: Sigma-54 dependent transcriptional regulator SypG [K10912]
  VPBB_1936: Regulatory protein LuxO [K10912]
  VPBB_2338: Quorum-sensing regulator OpaR [K10913]
  VPBB_0868: TRAP-type C4-dicarboxylate transport system, periplasmic component [K11688]
  VPBB_0869: TRAP-type transport system, small permease component, predicted N-acetylneuraminate transporter [K11689]
  VPBB_0870: TRAP-type C4-dicarboxylate transport system, large permease component [K11690]
  VPBB_1847: Tetrathionate reductase sensory transduction histidine kinase [K13040; EC 2.7.13.3]
  VPBB_1127: Tetrathionate reductase sensory transduction histidine kinase [K13040; EC 2.7.13.3]
  VPBB_1846: Tetrathionate reductase two-component response regulator [K13041]
  VPBB_1128: Tetrathionate reductase two-component response regulator [K13041]
  VPBB_1850: Tetrathionate reductase subunit A [K08357]
  VPBB_1848: Tetrathionate reductase subunit B [K08358]
  VPBB_1849: Tetrathionate reductase subunit C [K08359]
  VPBB_2071: Polar flagellar regulatory protein FlaK [K10941]
  VPBB_2069: Polar flagellar regulatory protein FlaM [K10943]
  VPBB_A1405: LafK sigma 54-dependent lateral flagellar regulatory protein [K10943]
  VPBB_1803: transcriptional regulator, Crp/Fnr family [K10914]
  VPBB_2647: Cyclic AMP receptor protein [K10914]
  VPBB_2443: Glutaminase [K01425; EC 3.5.1.2]
  VPBB_0422: Ubiquinol-cytochrome C reductase iron-sulfur subunit [K00411; EC 7.1.1.8]
  VPBB_0423: Ubiquinol--cytochrome c reductase, cytochrome B subunit [K00412]
  VPBB_0424: ubiquinol cytochrome C oxidoreductase, cytochrome C1 subunit [K00413]
  VPBB_A1044: hypothetical protein [K08738]
  VPBB_1449: Cytochrome c oxidase subunit CcoN [K00404; EC 7.1.1.9]
  VPBB_1448: Cytochrome c oxidase subunit CcoO [K00405]
  VPBB_1447: Cytochrome c oxidase subunit CcoQ [K00407]
  VPBB_1446: Cytochrome c oxidase subunit CcoP [K00406]
  VPBB_A1038: putative Cytochrome bd2 subunit I [K00425; EC 7.1.1.7]
  VPBB_1000: Cytochrome d ubiquinol oxidase subunit I [K00425; EC 7.1.1.7]
  VPBB_A1039: putative Cytochrome bd2 subunit II [K00426; EC 7.1.1.7]
  VPBB_1001: Cytochrome d ubiquinol oxidase subunit II [K00426; EC 7.1.1.7]
  VPBB_0408: Type I secretion outer membrane protein, TolC precursor [K12340]
  VPBB_A1465: Polysaccharide export lipoprotein Wza [K01991]
  VPBB_A1466: Low molecular weight protein-tyrosine-phosphatase Wzb [K25307; EC 3.1.3.48]
  VPBB_1898: Low molecular weight protein tyrosine phosphatase [K25307; EC 3.1.3.48]
  VPBB_A1467: Tyrosine-protein kinase Wzc [K16692; EC 2.7.10.3]
  VPBB_0230: UDP-N-acetylglucosamine 2-epimerase [K01791; EC 5.1.3.14]
  VPBB_0231: UDP-N-acetyl-D-mannosaminuronate dehydrogenase [K02472; EC 1.1.1.336]
  VPBB_A0007: Signal transduction histidine kinase [K20974; EC 2.7.13.3]
  VPBB_A0241: FlgM lateral flagellar anti-sigma factor [K02398]
  VPBB_0738: Negative regulator of flagellin synthesis polar flagellar FlgM [K02398]

Name of this pathway: Two-component system - Vibrio parahaemolyticus BB22OP
KEGG pathway vpb02020
Class: Environmental Information Processing > Signal transduction
